Arginine and proline metabolism in Yarrowia lipolytica
Subsystem of v4.1.2 (Halion1/dFBA-Y.lipo), a genome-scale metabolic model of Yarrowia lipolytica. It holds 33 reactions and 19 genes.

- H+ + S-adenosyl-L-methionine -> CO2 + S-adenosylmethioninamine in the cytoplasm. adenosylmethionine decarboxylase (EC 4.1.1.50), encoded by YALI0E20361g. PMID 3087344. Reaction included due to orthology with S. cerevisiae gene, added by getModelFromHomology
- putrescine + S-adenosylmethioninamine -> 5'-S-methyl-5'-thioadenosine + H+ + spermidine in the cytoplasm. spermidine synthase (EC 2.5.1.16), encoded by YALI0E04763g or YALI0E33143g.
- S-adenosylmethioninamine + spermidine -> 5'-S-methyl-5'-thioadenosine + H+ + spermine in the cytoplasm. spermine synthase (EC 2.5.1.22), encoded by YALI0E04763g or YALI0E33143g.
- H2O + oxygen + spermine -> hydrogen peroxide + spermidine + 3-aminopropanal in the cytoplasm. poylamine oxidase (EC 1.5.3.17), encoded by YALI0B23430g. PMID 12670477. Reaction curated in iYali4.0
- acetaldehyde + H2O + NAD -> acetate + 2 H+ + NADH in the mitochondrion. aldehyde dehydrogenase (acetylaldehyde, NAD) (EC 1.2.1.5), encoded by YALI0C03025g or YALI0D07942g or YALI0E00264g or YALI0F04444g. PMID 15256563. Reaction included due to orthology with S. cerevisiae gene, added by getModelFromHomology
- acetaldehyde + H2O + NADP(+) -> acetate + 2 H+ + NADPH in the mitochondrion. aldehyde dehydrogenase (acetylaldehyde, NADP) (EC 1.2.1.5), encoded by YALI0C03025g or YALI0D07942g or YALI0E00264g or YALI0F04444g. PMID 15256563. Reaction included due to orthology with S. cerevisiae gene, added by getModelFromHomology
- H2O + indol-3-ylacetaldehyde + NAD -> 2 H+ + indole-3-acetate + NADH in the mitochondrion. aldehyde dehydrogenase (indole-3-acetaldehyde, NAD) (EC 1.2.1.5), encoded by YALI0C03025g or YALI0D07942g or YALI0E00264g or YALI0F04444g. Reaction included due to orthology with S. cerevisiae gene, added by getModelFromHomology
- H2O + indol-3-ylacetaldehyde + NADP(+) -> 2 H+ + indole-3-acetate + NADPH in the mitochondrion. aldehyde dehydrogenase (indole-3-acetaldehyde, NADP) (EC 1.2.1.5), encoded by YALI0C03025g or YALI0D07942g or YALI0E00264g or YALI0F04444g. PMID 9675847. Reaction included due to orthology with S. cerevisiae gene, added by getModelFromHomology
- 4-aminobutanal + H2O + NAD -> gamma-aminobutyrate + 2 H+ + NADH in the mitochondrion. Aminobutyraldehyde dehydrogenase (EC 1.2.1.5), encoded by YALI0C03025g or YALI0D07942g or YALI0E00264g or YALI0F04444g.
- H2O + L-arginine -> ornithine + urea in the cytoplasm. arginase (EC 3.5.3.1), encoded by YALI0E07535g. Reaction included due to orthology and bidirectional BLAST with S. cerevisiae gene, added by getModelFromHomology
- H+ + ornithine -> CO2 + putrescine in the cytoplasm. ornithine decarboxylase (EC 4.1.1.17), encoded by YALI0B11330g. Reaction included due to bidirectional BLAST with S. cerevisiae gene, added by getModelFromHomology
- 2-oxoglutarate + ornithine -> L-glutamate + L-glutamic 5-semialdehyde in the cytoplasm. ornithine transaminase (EC 2.6.1.13), encoded by YALI0C04433g. Reaction included due to orthology and bidirectional BLAST with S. cerevisiae gene, added by getModelFromHomology
- 2-oxoglutarate + L-aspartate <-> L-glutamate + oxaloacetate in the cytoplasm. aspartate transaminase (EC 2.6.1.1), encoded by YALI0B02178g or YALI0F29337g. PMID 1859361. Reaction included due to bidirectional BLAST with S. cerevisiae gene, added by getModelFromHomology
- ATP + L-glutamate -> ADP + L-gamma-glutamyl phosphate in the cytoplasm. glutamate 5-kinase (EC 2.7.2.11), encoded by YALI0A19206g. Reaction included due to orthology and bidirectional BLAST with S. cerevisiae gene, added by getModelFromHomology
- H+ + L-gamma-glutamyl phosphate + NADPH -> L-glutamic 5-semialdehyde + NADP(+) + phosphate in the cytoplasm. glutamate-5-semialdehyde dehydrogenase (EC 1.2.1.41), encoded by YALI0E30481g. Reaction included due to orthology and bidirectional BLAST with S. cerevisiae gene, added by getModelFromHomology
- H2O + L-glutamic 5-semialdehyde + NAD <-> H+ + L-glutamate + NADH in the cytoplasm. L-Glutamate 5-semialdehyde:NAD+ oxidoreductase (EC 1.5.1.12), encoded by YALI0B09647g. Reaction included from KEGG
- acetaldehyde + H2O + NADP(+) -> acetate + 2 H+ + NADPH in the cytoplasm. aldehyde dehydrogenase (acetaldehyde, NADP) (EC 1.2.1.4), encoded by YALI0C03025g or YALI0D07942g or YALI0E00264g or YALI0F04444g. PMID 15256563. Reaction included due to orthology with S. cerevisiae gene, added by getModelFromHomology
- H2O + indol-3-ylacetaldehyde + NADP(+) -> 2 H+ + indole-3-acetate + NADPH in the cytoplasm. aldehyde dehydrogenase (indole-3-acetaldehyde, NADP) (EC 1.2.1.4), encoded by YALI0C03025g or YALI0D07942g or YALI0E00264g or YALI0F04444g. Reaction included due to orthology with S. cerevisiae gene, added by getModelFromHomology
- cytosine + H+ + H2O -> ammonium + uracil in the cytoplasm. cytosine deaminase (EC 3.5.4.1), encoded by YALI0F22517g. Reaction included due to orthology with S. cerevisiae gene, added by getModelFromHomology
- 1-pyrroline-3-hydroxy-5-carboxylic acid + 2 H2O + NAD <-> erythro-4-hydroxy-L-glutamic acid + H+ + NADH in the mitochondrion. L-1-pyrroline-3-hydroxy-5-carboxylate dehydrogenase (EC 1.2.1.88), encoded by YALI0B09647g. Reaction included due to orthology and bidirectional BLAST with S. cerevisiae gene, added by getModelFromHomology
- H2O + L-4-hydroxyglutamic semialdehyde + NAD <-> erythro-4-hydroxy-L-glutamic acid + 2 H+ + NADH in the mitochondrion. L-4-hydroxyglutamate semialdehyde dehydrogenase (EC 1.2.1.88), encoded by YALI0B09647g. Reaction included due to orthology and bidirectional BLAST with S. cerevisiae gene, added by getModelFromHomology
- 2-oxoglutarate + erythro-4-hydroxy-L-glutamic acid -> L-glutamate + 4-hydroxy-2-oxoglutarate in the mitochondrion. L-erythro-4-hydroxyglutamate:2-oxoglutarate aminotransferase (EC 2.6.1.1), encoded by YALI0B02178g or YALI0F29337g. Reaction included due to orthology with S. cerevisiae gene
- 1-pyrroline-5-carboxylate + 2 H2O + NAD <-> H+ + L-glutamate + NADH in the mitochondrion. 1-pyrroline-5-carboxylate dehydrogenase (EC 1.2.1.88), encoded by YALI0B09647g. PMID 387737. Reaction included due to orthology and bidirectional BLAST with S. cerevisiae gene, added by getModelFromHomology
- L-glutamate + oxaloacetate -> 2-oxoglutarate + L-aspartate in the mitochondrion. aspartate transaminase (EC 2.6.1.1), encoded by YALI0B02178g or YALI0F29337g. PMID 1482685. Reaction included due to orthology with S. cerevisiae gene
- 2-oxoglutarate + erythro-4-hydroxy-L-glutamic acid -> L-glutamate + 4-hydroxy-2-oxoglutarate in the cytoplasm. L-erythro-4-hydroxyglutamate:2-oxoglutarate aminotransferase (EC 2.6.1.1), encoded by YALI0B02178g or YALI0F29337g. Reaction included due to bidirectional BLAST with S. cerevisiae gene, added by getModelFromHomology
- 1-pyrroline-3-hydroxy-5-carboxylic acid + 2 H+ + NADPH -> L-proline + NADP(+) in the cytoplasm. L-hydroxyproline reductase (NADP) (EC 1.5.1.2), encoded by YALI0B14399g. Reaction included due to orthology with S. cerevisiae gene, added by getModelFromHomology
- H2O + oxygen + N(1)-acetylspermine -> hydrogen peroxide + 3-aminopropanal + N(1)-acetylspermidine in the cytoplasm. poylamine oxidase (EC 1.5.3.17), encoded by YALI0B23430g. PMID 12670477. Reaction curated in iYali4.0
- H2O + oxygen + N(1)-acetylspermidine -> hydrogen peroxide + 3-aminopropanal + N-acetylputrescine in the cytoplasm. polyamine oxidase (EC 1.5.3.17), encoded by YALI0B23430g. PMID 12670477. Reaction curated in iYali4.0
- FAD + L-proline -> 1-pyrroline-5-carboxylate + FADH2 in the mitochondrion. proline oxidase (NAD) (EC 1.5.5.2), encoded by YALI0B09625g. Reaction included due to orthology with S. cerevisiae gene, added by getModelFromHomology
- 1-pyrroline-5-carboxylate + 2 H+ + NADPH -> L-proline + NADP(+) in the cytoplasm. pyrroline-5-carboxylate reductase (EC 1.5.1.2), encoded by YALI0B14399g. Reaction included due to orthology with S. cerevisiae gene, added by getModelFromHomology
- 2-oxoglutarate + L-aspartate <-> L-glutamate + oxaloacetate in the peroxisome. aspartate transaminase (EC 2.6.1.1), encoded by YALI0B02178g or YALI0F29337g. PMID 9288922. Reaction included due to bidirectional BLAST with S. cerevisiae gene, added by getModelFromHomology
- 3-(4-hydroxyphenyl)pyruvate + L-glutamate -> 2-oxoglutarate + L-tyrosine in the peroxisome. tyrosine transaminase (EC 2.6.1.1), encoded by YALI0B02178g or YALI0F29337g. Reaction included due to bidirectional BLAST with S. cerevisiae gene, added by getModelFromHomology
- 2-oxoglutarate + erythro-4-hydroxy-L-glutamic acid -> 4-hydroxy-2-oxoglutarate + L-glutamate in the peroxisome. L-erythro-4-hydroxyglutamate:2-oxoglutarate aminotransferase (EC 2.6.1.1), encoded by YALI0B02178g or YALI0F29337g. Reaction included due to bidirectional BLAST with S. cerevisiae gene, added by getModelFromHomology

Genes: YALI0B09647g, YALI0E20361g, YALI0C03025g, YALI0D07942g, YALI0E00264g, YALI0F04444g, YALI0E07535g, YALI0B02178g, YALI0F29337g, YALI0F22517g, YALI0A19206g, YALI0E30481g, YALI0B14399g, YALI0B11330g, YALI0C04433g, YALI0B23430g, YALI0B09625g, YALI0E04763g, YALI0E33143g